Biosynthesis of cofactors - Cronobacter sakazakii ATCC 29544 (part 2 of 2)
KEGG pathway csj01240
Organism: Cronobacter sakazakii ATCC 29544 (Prokaryotes > Bacteria > Enterobacteria > Cronobacter)
The steps and any description are KEGG's general ones. This genome's genes are matched to them by orthology.

[Tetrahydrofolate biosynthesis, GTP => THF (module M00126, complete in this genome)]
11. Dihydropteroate => Dihydrofolate. ATP + Dihydropteroate + L-Glutamate <=> ADP + Orthophosphate + Dihydrofolate (R02237, EC 6.3.2.12, 6.3.2.17). Catalysed by dihydrofolate synthase / folylpolyglutamate synthase: CSK29544_02210.
12. Dihydrofolate <=> Tetrahydrofolate. Tetrahydrofolate + NAD+ <=> Dihydrofolate + NADH + H+ (R00936, EC 1.5.1.3). Catalysed by dihydrofolate reductase: CSK29544_00222. Alternatively: Tetrahydrofolate + NADP+ <=> Dihydrofolate + NADPH + H+ (R00939, EC 1.5.1.3). Catalysed by dihydrofolate reductase: CSK29544_00222.

[Pyridoxal phosphate biosynthesis, erythrose-4P => pyridoxal-P (module M00124, complete in this genome)]
1. D-Erythrose 4-phosphate <=> 4-Phospho-D-erythronate. D-Erythrose 4-phosphate + NAD+ + H2O <=> 4-Phospho-D-erythronate + NADH + H+ (R01825, EC 1.2.1.72). Catalysed by D-erythrose 4-phosphate dehydrogenase: CSK29544_01671.
2. 4-Phospho-D-erythronate <=> 2-Oxo-3-hydroxy-4-phosphobutanoate. 4-Phospho-D-erythronate + NAD+ <=> 2-Oxo-3-hydroxy-4-phosphobutanoate + NADH + H+ (R04210, EC 1.1.1.290). Catalysed by erythronate-4-phosphate dehydrogenase: CSK29544_02205.
3. 2-Oxo-3-hydroxy-4-phosphobutanoate <=> O-Phospho-4-hydroxy-L-threonine. O-Phospho-4-hydroxy-L-threonine + 2-Oxoglutarate <=> 2-Oxo-3-hydroxy-4-phosphobutanoate + L-Glutamate (R05085, EC 2.6.1.52). Catalysed by phosphoserine aminotransferase: CSK29544_03744.
4. O-Phospho-4-hydroxy-L-threonine => 2-Amino-3-oxo-4-phosphonooxybutyrate. O-Phospho-4-hydroxy-L-threonine + NAD+ <=> 2-Amino-3-oxo-4-phosphonooxybutyrate + NADH + H+ (R05681, EC 1.1.1.262). Catalysed by 4-hydroxythreonine-4-phosphate dehydrogenase: CSK29544_00218.
5. 2-Amino-3-oxo-4-phosphonooxybutyrate => 3-Amino-2-oxopropyl phosphate. 2-Amino-3-oxo-4-phosphonooxybutyrate <=> 3-Amino-2-oxopropyl phosphate + CO2 (R07406, EC 1.1.1.262). Catalysed by 4-hydroxythreonine-4-phosphate dehydrogenase: CSK29544_00218.
6. 3-Amino-2-oxopropyl phosphate => Pyridoxine phosphate. 3-Amino-2-oxopropyl phosphate + 1-Deoxy-D-xylulose 5-phosphate <=> Pyridoxine phosphate + Orthophosphate + 2 H2O (R05838, EC 2.6.99.2). Catalysed by pyridoxine 5-phosphate synthase: CSK29544_01905.
7. Pyridoxine phosphate => Pyridoxal phosphate. Pyridoxine phosphate + Oxygen <=> Hydrogen peroxide + Pyridoxal phosphate (R00278, EC 1.4.3.5). Catalysed by pyridoxamine 5'-phosphate oxidase: CSK29544_03282.

[De novo pyrimidine biosynthesis, glutamine (+ PRPP) => UMP (module M00051, complete in this genome)]
1. L-Glutamine => Carbamoyl phosphate. 2 ATP + L-Glutamine + HCO3- + H2O <=> 2 ADP + Orthophosphate + L-Glutamate + Carbamoyl phosphate (R00575, EC 6.3.5.5). Catalysed by carbamoyl-phosphate synthase large subunit: CSK29544_00228; carbamoyl-phosphate synthase small subunit: CSK29544_00229.
2. Carbamoyl phosphate => N-Carbamoyl-L-aspartate. Carbamoyl phosphate + L-Aspartate <=> Orthophosphate + N-Carbamoyl-L-aspartate (R01397, EC 2.1.3.2). Catalysed by aspartate carbamoyltransferase catalytic subunit: CSK29544_00410; aspartate carbamoyltransferase regulatory subunit: CSK29544_00411.
3. N-Carbamoyl-L-aspartate => (S)-Dihydroorotate. (S)-Dihydroorotate + H2O <=> N-Carbamoyl-L-aspartate (R01993, EC 3.5.2.3). Catalysed by dihydroorotase: CSK29544_01525, CSK29544_03634.
4. (S)-Dihydroorotate => Orotate. (S)-Dihydroorotate + Quinone <=> Orotate + Hydroquinone (R01868, EC 1.3.5.2). Catalysed by dihydroorotate dehydrogenase: CSK29544_03711.
5. Orotate + 5-Phospho-alpha-D-ribose 1-diphosphate => Orotidine 5'-phosphate. Orotidine 5'-phosphate + Diphosphate <=> Orotate + 5-Phospho-alpha-D-ribose 1-diphosphate (R01870, EC 2.4.2.10). Catalysed by orotate phosphoribosyltransferase: CSK29544_01014.
6. Orotidine 5'-phosphate => UMP. Orotidine 5'-phosphate <=> UMP + CO2 (R00965, EC 4.1.1.23). Catalysed by orotidine-5'-phosphate decarboxylase: CSK29544_02878.

[Pyrimidine ribonucleotide biosynthesis, UMP => UDP/UTP,CDP/CTP (module M00052, complete in this genome)]
1. UMP <=> UDP. ATP + UMP <=> ADP + UDP (R00158, EC 2.7.4.22). Catalysed by uridylate kinase: CSK29544_00097.
2. UDP <=> UTP. ATP + UDP <=> ADP + UTP (R00156, EC 2.7.4.6). Catalysed by nucleoside-diphosphate kinase: CSK29544_01949.
3. UTP => CTP. ATP + UTP + Ammonia <=> ADP + Orthophosphate + CTP (R00571, EC 6.3.4.2). Catalysed by CTP synthase: CSK29544_01771. Alternatively: ATP + UTP + L-Glutamine + H2O <=> ADP + Orthophosphate + CTP + L-Glutamate (R00573, EC 6.3.4.2). Catalysed by CTP synthase: CSK29544_01771.
4. CTP <=> CDP. ATP + CDP <=> ADP + CTP (R00570, EC 2.7.4.6). Catalysed by nucleoside-diphosphate kinase: CSK29544_01949.

[NAD biosynthesis, aspartate => quinolinate => NAD (module M00115, complete in this genome)]
1. L-Aspartate => Iminoaspartate. L-Aspartate + Oxygen <=> Iminoaspartate + Hydrogen peroxide (R00481, EC 1.4.3.16). Catalysed by L-aspartate oxidase: CSK29544_01895.
2. Iminoaspartate => Quinolinate. Quinolinate + 2 H2O + Orthophosphate <=> Iminoaspartate + Glycerone phosphate (R04292, EC 2.5.1.72). Catalysed by quinolinate synthase: CSK29544_03897.
3. Quinolinate => Nicotinate D-ribonucleotide. Nicotinate D-ribonucleotide + Diphosphate + CO2 <=> Quinolinate + 5-Phospho-alpha-D-ribose 1-diphosphate (R03348, EC 2.4.2.19). Catalysed by nicotinate-nucleotide pyrophosphorylase (carboxylating): CSK29544_00152.
4. Nicotinate D-ribonucleotide => Deamino-NAD+. ATP + Nicotinate D-ribonucleotide <=> Diphosphate + Deamino-NAD+ (R03005, EC 2.7.7.18). Catalysed by nicotinate-nucleotide adenylyltransferase: CSK29544_03976.
5. Deamino-NAD+ => NAD+. ATP + Deamino-NAD+ + Ammonia <=> AMP + Diphosphate + NAD+ (R00189, EC 6.3.1.5). Catalysed by NAD+ synthase: CSK29544_03434.

[Pantothenate biosynthesis, valine/L-aspartate => pantothenate (module M00119, complete in this genome)]
1. L-Valine <=> 3-Methyl-2-oxobutanoic acid. L-Valine + 2-Oxoglutarate <=> 3-Methyl-2-oxobutanoic acid + L-Glutamate (R01214, EC 2.6.1.42). Catalysed by branched-chain amino acid aminotransferase: CSK29544_00743.
2. 3-Methyl-2-oxobutanoic acid => 2-Dehydropantoate. 5,10-Methylenetetrahydrofolate + 3-Methyl-2-oxobutanoic acid + H2O <=> Tetrahydrofolate + 2-Dehydropantoate (R01226, EC 2.1.2.11). Catalysed by 3-methyl-2-oxobutanoate hydroxymethyltransferase: CSK29544_00124.
3. 2-Dehydropantoate => (R)-Pantoate. (R)-Pantoate + NADP+ <=> 2-Dehydropantoate + NADPH + H+ (R02472, EC 1.1.1.169). Catalysed by 2-dehydropantoate 2-reductase: CSK29544_04153.
4. New starting compound: L-Aspartate => beta-Alanine. L-Aspartate <=> beta-Alanine + CO2 (R00489, EC 4.1.1.11). Catalysed by aspartate 1-decarboxylase: CSK29544_00126.
5. (R)-Pantoate + beta-Alanine => Pantothenate. ATP + (R)-Pantoate + beta-Alanine <=> AMP + Diphosphate + Pantothenate (R02473, EC 6.3.2.1). Catalysed by pantoate--beta-alanine ligase: CSK29544_00125.

[Coenzyme A biosynthesis, pantothenate => CoA (module M00120, complete in this genome)]
1. Pantothenate => D-4'-Phosphopantothenate. ATP + Pantothenate <=> ADP + D-4'-Phosphopantothenate (R03018, EC 2.7.1.33). Catalysed by type I pantothenate kinase: CSK29544_00668.
2. D-4'-Phosphopantothenate => (R)-4'-Phosphopantothenoyl-L-cysteine. CTP + D-4'-Phosphopantothenate + L-Cysteine <=> CMP + Diphosphate + (R)-4'-Phosphopantothenoyl-L-cysteine (R04231, EC 6.3.2.5). Catalysed by phosphopantothenoylcysteine decarboxylase / phosphopantothenate---cysteine ligase: CSK29544_01017.
3. (R)-4'-Phosphopantothenoyl-L-cysteine => Pantetheine 4'-phosphate. (R)-4'-Phosphopantothenoyl-L-cysteine <=> Pantetheine 4'-phosphate + CO2 (R03269, EC 4.1.1.36). Catalysed by phosphopantothenoylcysteine decarboxylase / phosphopantothenate---cysteine ligase: CSK29544_01017.
4. Pantetheine 4'-phosphate => Dephospho-CoA. ATP + Pantetheine 4'-phosphate <=> Diphosphate + Dephospho-CoA (R03035, EC 2.7.7.3). Catalysed by pantetheine-phosphate adenylyltransferase: CSK29544_01022.
5. Dephospho-CoA => CoA. ATP + Dephospho-CoA <=> ADP + CoA (R00130, EC 2.7.1.24). Catalysed by dephospho-CoA kinase: CSK29544_00168.

[Biotin biosynthesis, pimeloyl-ACP/CoA => biotin (module M00123, complete in this genome)]
1. Pimeloyl-[acyl-carrier protein] => 8-Amino-7-oxononanoate. Pimeloyl-[acyl-carrier protein] + L-Alanine <=> 8-Amino-7-oxononanoate + Acyl-carrier protein + CO2 (R10124, EC 2.3.1.47). Catalysed by 8-amino-7-oxononanoate synthase: CSK29544_03874.
2. New starting compound: Pimeloyl-CoA => 8-Amino-7-oxononanoate. Pimeloyl-CoA + L-Alanine <=> 8-Amino-7-oxononanoate + CoA + CO2 (R03210, EC 2.3.1.47). Catalysed by 8-amino-7-oxononanoate synthase: CSK29544_03874.
3. 8-Amino-7-oxononanoate => 7,8-Diaminononanoate. S-Adenosyl-L-methionine + 8-Amino-7-oxononanoate <=> S-Adenosyl-4-methylthio-2-oxobutanoate + 7,8-Diaminononanoate (R03231, EC 2.6.1.62). Catalysed by adenosylmethionine---8-amino-7-oxononanoate aminotransferase: CSK29544_03876.
4. 7,8-Diaminononanoate => Dethiobiotin. ATP + 7,8-Diaminononanoate + CO2 <=> ADP + Orthophosphate + Dethiobiotin (R03182, EC 6.3.3.3). Catalysed by dethiobiotin synthetase: CSK29544_03051, CSK29544_03872.
5. Dethiobiotin => Biotin. Dethiobiotin + Sulfur donor + 2 S-Adenosyl-L-methionine + 2 e- + 2 H+ <=> Biotin + 2 L-Methionine + 2 5'-Deoxyadenosine (R01078, EC 2.8.1.6). Catalysed by biotin synthase: CSK29544_03875.

[Molybdenum cofactor biosynthesis, GTP => molybdenum cofactor (module M00880, complete in this genome)]
1. GTP => (8S)-3',8-Cyclo-7,8-dihydroguanosine 5'-triphosphate. GTP + S-Adenosyl-L-methionine + Reduced acceptor <=> (8S)-3',8-Cyclo-7,8-dihydroguanosine 5'-triphosphate + 5'-Deoxyadenosine + L-Methionine + Acceptor (R09394, EC 4.1.99.22). Catalysed by GTP 3',8-cyclase: CSK29544_03866.
2. (8S)-3',8-Cyclo-7,8-dihydroguanosine 5'-triphosphate => Precursor Z. (8S)-3',8-Cyclo-7,8-dihydroguanosine 5'-triphosphate + H2O <=> Precursor Z + Diphosphate (R11372, EC 4.6.1.17). Catalysed by cyclic pyranopterin monophosphate synthase: CSK29544_03864.
3. Precursor Z => Molybdopterin. Precursor Z + 2 Thiocarboxy-[sulfur-carrier protein] <=> Molybdopterin + 2 Sulfur-carrier protein (R09395, EC 2.8.1.12). Catalysed by molybdopterin synthase catalytic subunit: CSK29544_03862.
4. Molybdopterin => Adenylated molybdopterin. ATP + Molybdopterin <=> Diphosphate + Adenylated molybdopterin (R09726, EC 2.7.7.75). Catalysed by molybdopterin adenylyltransferase: CSK29544_03865; molybdopterin adenylyltransferase: CSK29544_00260.
5. Adenylated molybdopterin => Molybdoenzyme molybdenum cofactor. Adenylated molybdopterin + Molybdate <=> Molybdoenzyme molybdenum cofactor + AMP + H2O (R09735, EC 2.10.1.1). Catalysed by molybdopterin molybdotransferase: CSK29544_03814.

[Adenine ribonucleotide biosynthesis, IMP => ADP,ATP (module M00049, complete in this genome)]
1. IMP => N6-(1,2-Dicarboxyethyl)-AMP. GTP + IMP + L-Aspartate <=> GDP + Orthophosphate + N6-(1,2-Dicarboxyethyl)-AMP (R01135, EC 6.3.4.4). Catalysed by adenylosuccinate synthase: CSK29544_01458.
2. N6-(1,2-Dicarboxyethyl)-AMP => AMP. N6-(1,2-Dicarboxyethyl)-AMP <=> Fumarate + AMP (R01083, EC 4.3.2.2). Catalysed by adenylosuccinate lyase: CSK29544_03561.
3. AMP => ADP. ATP + AMP <=> 2 ADP (R00127, EC 2.7.4.3). Catalysed by adenylate kinase: CSK29544_04077.
4. ADP => ATP. ATP + NDP <=> ADP + Nucleoside triphosphate (R00331, EC 2.7.4.6). Catalysed by nucleoside-diphosphate kinase: CSK29544_01949.

[Lipoic acid biosynthesis, plants and bacteria, octanoyl-ACP => dihydrolipoyl-E2/H (module M00881, complete in this genome)]
1. Octanoyl-[acp] => [Lipoyl-carrier protein E2]-N6-octanoyl-L-lysine. Octanoyl-[acp] + Lipoyl-carrier protein E2 <=> [Lipoyl-carrier protein E2]-N6-octanoyl-L-lysine + Acyl-carrier protein (R12427, EC 2.3.1.181). Catalysed by lipoyl(octanoyl) transferase: CSK29544_03984.
2. [Lipoyl-carrier protein E2]-N6-octanoyl-L-lysine => Enzyme N6-(dihydrolipoyl)lysine. [Lipoyl-carrier protein E2]-N6-octanoyl-L-lysine + [Fe-S] cluster scaffold protein carrying a [4Fe-4S]2+ cluster + 2 S-Adenosyl-L-methionine + 2 Reduced [2Fe-2S] ferredoxin + 8 H+ <=> Enzyme N6-(dihydrolipoyl)lysine + [Fe-S] cluster scaffold protein + 2 Hydrogen sulfide + 4 Fe2+ + 2 L-Methionine + 2 5'-Deoxyadenosine + 2 Oxidized [2Fe-2S] ferredoxin (R12423, EC 2.8.1.8). Catalysed by lipoyl synthase: CSK29544_03986.
3. From the substrate of step 1: Octanoyl-[acp] => [Glycine cleavage system H]-N6-octanoyl-L-lysine. Octanoyl-[acp] + Glycine cleavage system H <=> [Glycine cleavage system H]-N6-octanoyl-L-lysine + Acyl-carrier protein (R12428, EC 2.3.1.181). Catalysed by lipoyl(octanoyl) transferase: CSK29544_03984.
4. [Glycine cleavage system H]-N6-octanoyl-L-lysine => Dihydrolipoylprotein. [Glycine cleavage system H]-N6-octanoyl-L-lysine + [Fe-S] cluster scaffold protein carrying a [4Fe-4S]2+ cluster + 2 S-Adenosyl-L-methionine + 2 Reduced [2Fe-2S] ferredoxin + 8 H+ <=> Dihydrolipoylprotein + [Fe-S] cluster scaffold protein + 2 Hydrogen sulfide + 4 Fe2+ + 2 L-Methionine + 2 5'-Deoxyadenosine + 2 Oxidized [2Fe-2S] ferredoxin (R12424, EC 2.8.1.8). Catalysed by lipoyl synthase: CSK29544_03986.

[Glutathione biosynthesis, glutamate => glutathione (module M00118, complete in this genome)]
1. L-Glutamate => gamma-L-Glutamyl-L-cysteine. ATP + L-Glutamate + L-Cysteine <=> ADP + Orthophosphate + gamma-L-Glutamyl-L-cysteine (R00894, EC 6.3.2.2). Catalysed by glutamate---cysteine ligase: CSK29544_01820.
2. gamma-L-Glutamyl-L-cysteine => Glutathione. ATP + gamma-L-Glutamyl-L-cysteine + Glycine <=> ADP + Orthophosphate + Glutathione (R00497, EC 6.3.2.3). Catalysed by glutathione synthase: CSK29544_01659.

[C1-unit interconversion, prokaryotes (module M00140, partly present)]
1. Tetrahydrofolate => 5,10-Methylenetetrahydrofolate. 5,10-Methylenetetrahydrofolate + Glycine + H2O <=> Tetrahydrofolate + L-Serine (R00945, EC 2.1.2.1). Catalysed by glycine hydroxymethyltransferase: CSK29544_01921.
2. 5,10-Methylenetetrahydrofolate <=> 5,10-Methenyltetrahydrofolate. 5,10-Methylenetetrahydrofolate + NADP+ <=> 5,10-Methenyltetrahydrofolate + NADPH (R01220, EC 1.5.1.5). Catalysed by methylenetetrahydrofolate dehydrogenase (NADP+) / methenyltetrahydrofolate cyclohydrolase: CSK29544_04042.
3. 5,10-Methenyltetrahydrofolate <=> 10-Formyltetrahydrofolate. 5,10-Methenyltetrahydrofolate + H2O <=> 10-Formyltetrahydrofolate + H+ (R01655, EC 3.5.4.9). Catalysed by methylenetetrahydrofolate dehydrogenase (NADP+) / methenyltetrahydrofolate cyclohydrolase: CSK29544_04042.
4. 10-Formyltetrahydrofolate => Tetrahydrofolate. Reaction R00943. No gene is listed for this step.

[Further reactions]
  Cob(II)yrinate a,c diamide => Adenosyl cobyrinate a,c diamide. 2 ATP + 2 Cob(II)yrinate a,c diamide + [Reduced NADPH---hemoprotein reductase] <=> 2 Triphosphate + 2 Adenosyl cobyrinate a,c diamide + [Oxidized NADPH---hemoprotein reductase] (R12184, EC 2.5.1.17). Catalysed by cob(I)alamin adenosyltransferase: CSK29544_02865.
  Coproporphyrin III => Fe-coproporphyrin III. Fe-coproporphyrin III + 2 H+ <=> Coproporphyrin III + Fe2+ (R11329, EC 4.99.1.9). Catalysed by protoporphyrin/coproporphyrin ferrochelatase: CSK29544_04073.
  D-Fructose 6-phosphate => D-Mannose 6-phosphate. D-Mannose 6-phosphate <=> D-Fructose 6-phosphate (R00772, EC 5.3.1.8). Catalysed by mannose-6-phosphate isomerase: CSK29544_02935, CSK29544_03247.
  D-Glucose 1-phosphate => UDP-glucose. UTP + D-Glucose 1-phosphate <=> Diphosphate + UDP-glucose (R00289, EC 2.7.7.9). Catalysed by UTP--glucose-1-phosphate uridylyltransferase: CSK29544_02496, CSK29544_02832.
  UDP-glucose => UDP-glucuronate. UDP-glucose + H2O + 2 NAD+ <=> UDP-glucuronate + 2 NADH + 2 H+ (R00286, EC 1.1.1.22). Catalysed by UDPglucose 6-dehydrogenase: CSK29544_02833.
  8-Amino-7-(carboxyamino)nonanoate => Dethiobiotin. 8-Amino-7-(carboxyamino)nonanoate + ATP <=> Dethiobiotin + ADP + Orthophosphate (R12934, EC 6.3.3.3). Catalysed by dethiobiotin synthetase: CSK29544_03051, CSK29544_03872.
  Chorismate => 4-Amino-4-deoxychorismate. Chorismate + L-Glutamine <=> 4-Amino-4-deoxychorismate + L-Glutamate (R01716, EC 2.6.1.85). Catalysed by para-aminobenzoate synthetase component II: CSK29544_01258; para-aminobenzoate synthetase component I: CSK29544_02744.
  4-Amino-4-deoxychorismate => 4-Aminobenzoate. 4-Amino-4-deoxychorismate <=> 4-Aminobenzoate + Pyruvate (R05553, EC 4.1.3.38). Catalysed by 4-amino-4-deoxychorismate lyase: CSK29544_03597.
  Phylloquinone => Phylloquinol. Phylloquinone + NADH + H+ <=> Phylloquinol + NAD+ (R03816, EC 1.6.5.2). Catalysed by NAD(P)H dehydrogenase (quinone): CSK29544_02787; NAD(P)H dehydrogenase (quinone): CSK29544_03678; NAD(P)H dehydrogenase (quinone): CSK29544_01485.
  Heme => Heme O. Heme + H2O + trans,trans-Farnesyl diphosphate <=> Heme O + Diphosphate (R07411, EC 2.5.1.141). Catalysed by heme o synthase: CSK29544_04150.
  GTP => 7,8-Dihydroneopterin 3'-triphosphate. GTP + H2O <=> 7,8-Dihydroneopterin 3'-triphosphate + Formate (R00424, EC 3.5.4.16). Catalysed by GTP cyclohydrolase IA: CSK29544_02408.
  7,8-Dihydroneopterin 3'-triphosphate => 6-Pyruvoyltetrahydropterin. 7,8-Dihydroneopterin 3'-triphosphate <=> 6-Pyruvoyltetrahydropterin + Triphosphate (R04286, EC 4.2.3.12). Catalysed by 6-pyruvoyltetrahydropterin/6-carboxytetrahydropterin synthase: CSK29544_01779.
  4-Methyl-5-(2-phosphooxyethyl)thiazole + 4-Amino-5-hydroxymethyl-2-methylpyrimidine diphosphate => Thiamin monophosphate. 4-Amino-5-hydroxymethyl-2-methylpyrimidine diphosphate + 4-Methyl-5-(2-phosphooxyethyl)thiazole <=> Diphosphate + Thiamin monophosphate (R03223, EC 2.5.1.3). Catalysed by thiamine-phosphate pyrophosphorylase: CSK29544_00650.
  Menaquinone => Menaquinol. Menaquinone + H+ + NADH <=> Menaquinol + NAD+ (R02964, EC 1.6.5.2). Catalysed by NAD(P)H dehydrogenase (quinone): CSK29544_02787; NAD(P)H dehydrogenase (quinone): CSK29544_03678; NAD(P)H dehydrogenase (quinone): CSK29544_01485.
  NAD+ => NADP+. ATP + NAD+ <=> ADP + NADP+ (R00104, EC 2.7.1.23). Catalysed by NAD+ kinase: CSK29544_01859.
  Dihydrofolate <=> Folate. Dihydrofolate + NAD+ <=> Folate + NADH + H+ (R02235, EC 1.5.1.3). Catalysed by dihydrofolate reductase: CSK29544_00222.
  Folate => Tetrahydrofolate. Tetrahydrofolate + 2 NAD+ <=> Folate + 2 NADH + 2 H+ (R00937, EC 1.5.1.3). Catalysed by dihydrofolate reductase: CSK29544_00222.
  Tetrahydrofolate <=> THF-L-glutamate. ATP + Tetrahydrofolate + L-Glutamate <=> ADP + Orthophosphate + THF-L-glutamate (R00942, EC 6.3.2.17). Catalysed by dihydrofolate synthase / folylpolyglutamate synthase: CSK29544_02210.
  Folate => Tetrahydrofolate. Tetrahydrofolate + 2 NADP+ <=> Folate + 2 NADPH + 2 H+ (R00940, EC 1.5.1.3). Catalysed by dihydrofolate reductase: CSK29544_00222.
  Dihydrofolate <=> Folate. Dihydrofolate + NADP+ <=> Folate + NADPH + H+ (R02236, EC 1.5.1.3). Catalysed by dihydrofolate reductase: CSK29544_00222.
  UDP-glucuronate <=> UDP-D-galacturonate (R01385, EC 5.1.3.6). Catalysed by UDP-glucuronate 4-epimerase: CSK29544_02834.
  4-Amino-5-hydroxymethyl-2-methylpyrimidine => 4-Amino-2-methyl-5-(phosphooxymethyl)pyrimidine. ATP + 4-Amino-5-hydroxymethyl-2-methylpyrimidine <=> ADP + 4-Amino-2-methyl-5-(phosphooxymethyl)pyrimidine (R03471, EC 2.7.1.49). Catalysed by hydroxymethylpyrimidine/phosphomethylpyrimidine kinase: CSK29544_02456.
  5-(2-Hydroxyethyl)-4-methylthiazole => 4-Methyl-5-(2-phosphooxyethyl)thiazole. ATP + 5-(2-Hydroxyethyl)-4-methylthiazole <=> ADP + 4-Methyl-5-(2-phosphooxyethyl)thiazole (R04448, EC 2.7.1.50). Catalysed by hydroxyethylthiazole kinase: CSK29544_02455.
  Enzyme N6-(dihydrolipoyl)lysine <=> Enzyme N6-(lipoyl)lysine. Enzyme N6-(dihydrolipoyl)lysine + NAD+ <=> Enzyme N6-(lipoyl)lysine + NADH + H+ (R07618, EC 1.8.1.4). Catalysed by dihydrolipoyl dehydrogenase: CSK29544_00143.
  Pyridoxal <=> Pyridoxal phosphate. ATP + Pyridoxal <=> ADP + Pyridoxal phosphate (R00174, EC 2.7.1.35). Catalysed by pyridoxine kinase: CSK29544_03280.
  L-Methionine => S-Adenosyl-L-methionine. Orthophosphate + Diphosphate + S-Adenosyl-L-methionine <=> ATP + L-Methionine + H2O (R00177, EC 2.5.1.6). Catalysed by S-adenosylmethionine synthetase: CSK29544_01664.
  Nicotinamide => Nicotinate. Nicotinamide + H2O <=> Nicotinate + Ammonia (R01268, EC 3.5.1.19). Catalysed by nicotinamidase/pyrazinamidase: CSK29544_03452.
  Nicotinate => Nicotinate D-ribonucleotide. Nicotinate D-ribonucleotide + Diphosphate + ADP + Orthophosphate <=> Nicotinate + 5-Phospho-alpha-D-ribose 1-diphosphate + ATP + H2O + H+ (R01724, EC 6.3.4.21). Catalysed by nicotinate phosphoribosyltransferase: CSK29544_03718.
  Cob(I)alamin => Cobamide coenzyme. ATP + Cob(I)alamin <=> Triphosphate + Cobamide coenzyme (R01492, EC 2.5.1.17). Catalysed by cob(I)alamin adenosyltransferase: CSK29544_02865.
  Pyridoxine <=> Pyridoxine phosphate. ATP + Pyridoxine <=> ADP + Pyridoxine phosphate (R01909, EC 2.7.1.35). Catalysed by pyridoxine kinase: CSK29544_03280.
  L-Cysteine => [Enzyme]-S-sulfanylcysteine. [Enzyme]-cysteine + L-Cysteine <=> [Enzyme]-S-sulfanylcysteine + L-Alanine (R07460, EC 2.8.1.7). Catalysed by cysteine desulfurase: CSK29544_01932.
  Octanoic acid => [Lipoyl-carrier protein E2]-N6-octanoyl-L-lysine. ATP + Octanoic acid + Lipoyl-carrier protein E2 <=> [Lipoyl-carrier protein E2]-N6-octanoyl-L-lysine + AMP + Diphosphate (R12429, EC 6.3.1.20). Catalysed by lipoate---protein ligase: CSK29544_00302.
  7,8-Dihydrobiopterin => Tetrahydrobiopterin. Tetrahydrobiopterin + NADP+ <=> 7,8-Dihydrobiopterin + NADPH + H+ (R11765, EC 1.5.1.3). Catalysed by dihydrofolate reductase: CSK29544_00222.
  THF-polyglutamate <=> THF-polyglutamate. ATP + THF-polyglutamate(n) + L-Glutamate <=> ADP + Orthophosphate + THF-polyglutamate(n+1) (R04241, EC 6.3.2.17). Catalysed by dihydrofolate synthase / folylpolyglutamate synthase: CSK29544_02210.

[Other genes on the map]
  CSK29544_00528: putative lipid carrier protein [K24843]

[Modules complete in this genome]
  Riboflavin biosynthesis, plants and bacteria, GTP => riboflavin/FMN/FAD (M00125)
  Tetrahydrofolate biosynthesis, GTP => THF (M00126)
  Thiamine biosynthesis, prokaryotes, AIR (+ DXP/tyrosine) => TMP/TPP (M00127)
  Adenine ribonucleotide biosynthesis, IMP => ADP,ATP (M00049)
  De novo pyrimidine biosynthesis, glutamine (+ PRPP) => UMP (M00051)
  Pyrimidine ribonucleotide biosynthesis, UMP => UDP/UTP,CDP/CTP (M00052)
  NAD biosynthesis, aspartate => quinolinate => NAD (M00115)
  Menaquinone biosynthesis, chorismate (+ polyprenyl-PP) => menaquinol (M00116)
  Ubiquinone biosynthesis, prokaryotes, chorismate (+ polyprenyl-PP) => ubiquinol (M00117)
  Glutathione biosynthesis, glutamate => glutathione (M00118)
  Pantothenate biosynthesis, valine/L-aspartate => pantothenate (M00119)
  Coenzyme A biosynthesis, pantothenate => CoA (M00120)
  Heme biosynthesis, plants and bacteria, glutamate => heme (M00121)
  Biotin biosynthesis, pimeloyl-ACP/CoA => biotin (M00123)
  Pyridoxal phosphate biosynthesis, erythrose-4P => pyridoxal-P (M00124)
  Pimeloyl-ACP biosynthesis, BioC-BioH pathway, malonyl-ACP => pimeloyl-ACP (M00572)
  Siroheme biosynthesis, glutamyl-tRNA => siroheme (M00846)
  Lipoic acid biosynthesis, plants and bacteria, octanoyl-ACP => dihydrolipoyl-E2/H (M00881)
  Molybdenum cofactor biosynthesis, GTP => molybdenum cofactor (M00880)
  Ubiquinone biosynthesis, O2-independent, prokaryotes, chorismate (+ polyprenyl-PP) => ubiquinol (M00989)
